De Novo Triacylglycerol Biosynthesis TG(20:2(11Z,14Z)/20:2(11Z,14Z)/20:4(8Z,11Z,14Z,17Z)) (SMP0034681, PW035583)

Organism: Homo sapiens
Category: Metabolite Pathway / Metabolic

Summary
A triglyceride (TG, triacylglycerol, TAG, or triacylglyceride) is an ester derived from glycerol and three fatty acids. Triglycerides are the main constituents of body fat in humans and other animals, as well as vegetable fat. They are also present in the blood to enable the bidirectional transference of adipose fat and blood glucose from the liver, and are a major component of human skin oils. (Wikipedia) De novo biosynthesis of triglycerides is also known as the phosphatidic acid pathway, and it is mainly associated with the liver and adipose tissue. All membrane-localized enzymes are coloured dark green in the image. First, dihydroxyacetone phosphate (or glycerone phosphate) from glycolysis is used by the cytosolic enzyme glycerol-3-phosphate dehydrogenase [NAD(+)] to synthesize sn-glycerol 3-phosphate. Second, the mitochondrial outer membrane enzyme glycerol-3-phosphate acyltransferase esterifies an acyl-group to the sn-1 position of sn-glycerol 3-phosphate to form 1-acyl-sn-glycerol 3-phosphate (lysophosphatidic acid or LPA). The next three steps are localized to the endoplasmic reticulum membrane. The enzyme 1-acyl-sn-glycerol-3-phosphate acyltransferase converts LPA into phosphatidic acid (1,2-diacyl-sn-glycerol 3-phosphate) by esterifying an acyl-group to the sn-2 position of the glycerol backbone. Next, magnesium-dependent phosphatidate phosphatase catalyzes the conversion of phosphatidic acid into diacylglycerol. Last, the enzyme diacylglycerol O-acyltransferase synthesizes triacylglycerol from diacylglycerol and a fatty acyl-CoA.

Steps
1. NADH + Dihydroxyacetone phosphate + Hydrogen Ion => NAD + Glycerol 3-phosphate; catalyst: Glycerol-3-phosphate dehydrogenase [NAD(+)], cytoplasmic (GPD1)
2. Eicosadienoyl-CoA + Glycerol 3-phosphate => Coenzyme A + LPA(20:2(11Z,14Z)/0:0); catalyst: Glycerol-3-phosphate acyltransferase 1, mitochondrial (GPAM)
3. Eicosadienoyl-CoA + LPA(20:2(11Z,14Z)/0:0) => Coenzyme A + PA(20:2(11Z,14Z)/20:2(11Z,14Z)); catalyst: 1-acyl-sn-glycerol-3-phosphate acyltransferase alpha (AGPAT1)
4. Water + PA(20:2(11Z,14Z)/20:2(11Z,14Z)) => DG(20:2(11Z,14Z)/20:2(11Z,14Z)/0:0) + Phosphate; catalyst: Phosphatidate phosphatase LPIN1 (LPIN1)
5. DG(20:2(11Z,14Z)/20:2(11Z,14Z)/0:0) + Eicosatetraenoyl-CoA => Coenzyme A + TG(20:2(11Z,14Z)/20:2(11Z,14Z)/20:4(8Z,11Z,14Z,17Z)); catalyst: Diacylglycerol O-acyltransferase 1 (DGAT1)

Linked pathways
Glycolysis via Dihydroxyacetone phosphate

Proteins
Glycerol-3-phosphate acyltransferase 1, mitochondrial (GPAM, Q9HCL2); Glycerol-3-phosphate dehydrogenase [NAD(+)], cytoplasmic (GPD1, P21695); 1-acyl-sn-glycerol-3-phosphate acyltransferase alpha (AGPAT1, Q99943); Diacylglycerol O-acyltransferase 1 (DGAT1, O75907); Phosphatidate phosphatase LPIN1 (LPIN1, Q14693)

Metabolites
Coenzyme A; DG(20:2(11Z,14Z)/20:2(11Z,14Z)/0:0); Dihydroxyacetone phosphate; Eicosadienoyl-CoA; Eicosatetraenoyl-CoA; Glycerol 3-phosphate; Hydrogen Ion; LPA(20:2(11Z,14Z)/0:0); NAD; NADH; PA(20:2(11Z,14Z)/20:2(11Z,14Z)); Phosphate; TG(20:2(11Z,14Z)/20:2(11Z,14Z)/20:4(8Z,11Z,14Z,17Z)); Water

References
PMID 18238778, PMID 21873652, PMID 16214399, PMID 8944226, PMID 24549054, PMID 7772607, PMID 14702039, PMID 17974005